One subsystem of AGORA 1.03 Yersinia frederiksenii ATCC 33641, a genome-scale metabolic model of Yersinia frederiksenii ATCC 33641: 21 reactions and 22 genes.

1. L-aspartate oxidase, EC 1.4.3.16, 1.4.3.2
   L-aspartate(1-) + Water + O2 → Hydrogen peroxide + Ammonium + Oxaloacetate  (cytosol)
   Genes: g.1009.peg.443

2. L-aspartate oxidase, EC 1.5.99
   L-aspartate(1-) + Fumarate → proton + Iminoaspartate + Succinate  (cytosol)

3. quinolinate synthase, EC 2.5.1.72
   Dihydroxyacetone phosphate + Iminoaspartate → 2 Water + hydrogenphosphate + quinolinate(2-)  (cytosol)
   Genes: 349966.3.peg.2456

4. Nicotinate-Nucleotide Diphosphorylase (Carboxylating), EC 2.4.2.19
   2 proton + 5-Phospho-alpha-D-ribose 1-diphosphate + quinolinate(2-) → carbon dioxide + Nicotinate D-ribonucleotide + Diphosphate  (cytosol)
   Genes: 349966.3.peg.187

5. Nicotinate-Nucleotide Adenylyltransferase, EC 2.7.7.1, 2.7.7.18
   ATP + proton + Nicotinate D-ribonucleotide → Deamino-NAD+ + Diphosphate  (cytosol)
   Genes: 349966.3.peg.3255

6. NAD synthase (nh3), EC 6.3.1.5, 6.3.5.1
   ATP + Deamino-NAD+ + Ammonium → AMP + proton + Nicotinamide adenine dinucleotide + Diphosphate  (cytosol)
   Genes: 349966.3.peg.1631

7. NAD Synthase (Glutamine-Hydrolysing), EC 6.3.5.1
   ATP + Deamino-NAD+ + L-glutamine + Water → AMP + L-glutamate(1-) + proton + Nicotinamide adenine dinucleotide + Diphosphate  (cytosol)
   Genes: g.1009.peg.728

8. Nicotinate-nucleotide dimethylbenzimidazole phosphoribosyltransferase, EC 2.4.2.21
   5,6-Dimethylbenzimidazole + Nicotinate D-ribonucleotide → N1-(5-Phospho-alpha-D-ribosyl)-5,6-dimethylbenzimidazole + proton + Nicotinate  (cytosol)
   Genes: g.1009.peg.3948

9. NAPRTase, EC 2.4.2.11
   proton + Nicotinate + 5-Phospho-alpha-D-ribose 1-diphosphate → Nicotinate D-ribonucleotide + Diphosphate  (cytosol)
   Genes: g.1009.peg.784

10. Nicotinate D-Ribonucleotide Phosphohydrolase, EC 3.1.3.-, 3.1.3.5
   Water + Nicotinate D-ribonucleotide → Nicotinate D-ribonucleoside + hydrogenphosphate  (cytosol)
   Genes: g.1009.peg.23 or g.1009.peg.3329

11. nucleotide phosphatase, EC 2.4.2.1
   proton + Nicotinate + alpha-D-Ribose 1-phosphate ⇌ Nicotinate D-ribonucleoside + hydrogenphosphate  (cytosol)
   Genes: g.1009.peg.441 or g.1009.peg.1218

12. L-aspartate oxidase, EC 1.4.3.16
   L-aspartate(1-) + O2 → Hydrogen peroxide + proton + Iminoaspartate  (cytosol)
   Genes: g.1009.peg.443

13. L-aspartate oxidase
   L-aspartate(1-) + FMN → Reduced FMN + proton + Iminoaspartate  (cytosol)
   Genes: 349966.3.peg.1661

14. NAD Kinase, EC 2.7.1.23
   ATP + Nicotinamide adenine dinucleotide → ADP + proton + Nicotinamide adenine dinucleotide phosphate  (cytosol)
   Genes: g.1009.peg.260

15. NAD kinase (dTTP), EC 2.7.1.23
   dTTP + Nicotinamide adenine dinucleotide → dTDP + proton + Nicotinamide adenine dinucleotide phosphate  (cytosol)
   Genes: g.1009.peg.260

16. nicotinamide-nucleotide adenylyltransferase, EC 2.7.7.1, 2.7.7.18
   ATP + proton + NMN → Nicotinamide adenine dinucleotide + Diphosphate  (cytosol)
   Genes: g.1009.peg.1406 or g.1009.peg.3378 or g.1009.peg.2816

17. NMN phosphatase
   ADP + proton + NMN → ATP + N-Ribosylnicotinamide  (cytosol)
   Genes: g.1009.peg.1406 or g.1009.peg.1794

18. Purine-Nucleoside Phosphorylase, EC 2.4.2, 2.4.2.1
   hydrogenphosphate + N-Ribosylnicotinamide ⇌ proton + Nicotinamide + alpha-D-Ribose 1-phosphate  (cytosol)
   Genes: g.1009.peg.441 or g.1009.peg.1218

19. nicotinamidase, EC 3.5.1.19
   Water + Nicotinamide → Nicotinate + Ammonium  (cytosol)
   Genes: g.1009.peg.2426

20. NAD(P) transhydrogenase (B-specific)
   Nicotinamide adenine dinucleotide + Nicotinamide adenine dinucleotide phosphate - reduced ⇌ Nicotinamide adenine dinucleotide - reduced + Nicotinamide adenine dinucleotide phosphate  (cytosol)
   Genes: g.1009.peg.2945 or g.1009.peg.168 or g.1009.peg.34

21. NAD(P) transhydrogenase, EC 1.6.1.1
   2 proton [extracellular space] + Nicotinamide adenine dinucleotide - reduced [cytosol] + Nicotinamide adenine dinucleotide phosphate [cytosol] → 2 proton [cytosol] + Nicotinamide adenine dinucleotide [cytosol] + Nicotinamide adenine dinucleotide phosphate - reduced [cytosol]
   Genes: (g.1009.peg.168 and g.1009.peg.34) or g.1009.peg.2945

Genes: g.1009.peg.443, 349966.3.peg.1661, g.1009.peg.260, 349966.3.peg.1631, g.1009.peg.728, g.1009.peg.784, g.1009.peg.1406, g.1009.peg.3378, g.1009.peg.2816, g.1009.peg.1794, g.1009.peg.2426, 349966.3.peg.3255, g.1009.peg.3948, 349966.3.peg.187, g.1009.peg.441, g.1009.peg.1218, g.1009.peg.23, g.1009.peg.3329, 349966.3.peg.2456, g.1009.peg.2945, g.1009.peg.168, g.1009.peg.34

Subsystem: NAD metabolism